One subsystem of SRR9220772.asm1 (Gibbons-Lab/2021_microbiome_course_data), a genome-scale metabolic model of an organism or community that the file does not name: 16 reactions and 20 genes.
The model file names no subsystems; reactions are grouped by the subsystem or pathway that their identifiers have in BiGG, VMH, KEGG or MetaCyc, so a group may be only a fragment of its pathway.

1. Aspartate kinase, EC 2.7.2.4
   L-Aspartate + ATP <-> 4-Phospho-L-aspartate + ADP  (cytosol)
   Genes: k141_17_27 or k141_7_147

2. Aspartate-semialdehyde dehydrogenase, EC 1.2.1.11
   L-Aspartate 4-semialdehyde + Nicotinamide adenine dinucleotide phosphate + Phosphate <-> 4-Phospho-L-aspartate + H+ + Nicotinamide adenine dinucleotide phosphate - reduced  (cytosol)
   Genes: k141_7_149

3. L-allo-threonine dehydrogenase, EC 1.1.1.381
   L-Allo-threonine + Nicotinamide adenine dinucleotide phosphate <-> L-2-Amino-3-oxobutanoate + H+ + Nicotinamide adenine dinucleotide phosphate - reduced  (cytosol)

4. Homoserine dehydrogenase (NADPH), EC 1.1.1.3
   L-Homoserine + Nicotinamide adenine dinucleotide phosphate <-> L-Aspartate 4-semialdehyde + H+ + Nicotinamide adenine dinucleotide phosphate - reduced  (cytosol)
   Genes: k141_10_8 or k141_7_147

5. Dihydrodipicolinate synthase
   L-Aspartate 4-semialdehyde + Pyruvate -> 2,3-Dihydrodipicolinate + 2 H2O + H+  (cytosol)
   Genes: k141_17_6

6. Dihydrodipicolinate reductase (NADPH), EC 1.3.1.26
   2,3-Dihydrodipicolinate + H+ + Nicotinamide adenine dinucleotide phosphate - reduced -> Nicotinamide adenine dinucleotide phosphate + 2,3,4,5-Tetrahydrodipicolinate  (cytosol)
   Genes: k141_17_9

7. Tetrahydrodipicolinate succinylase, EC 2.3.1.117
   H2O + Succinyl-CoA + 2,3,4,5-Tetrahydrodipicolinate -> Coenzyme A + N-Succinyl-2-L-amino-6-oxoheptanedioate  (cytosol)
   Genes: k141_12_17

8. Succinyldiaminopimelate transaminase, EC 2.6.1.17
   2-Oxoglutarate + N-Succinyl-LL-2,6-diaminoheptanedioate <-> L-Glutamate + N-Succinyl-2-L-amino-6-oxoheptanedioate  (cytosol)
   Genes: k141_11_196 or k141_12_232 or k141_12_283 or k141_16_41 or k141_18_505

9. Homoserine kinase, EC 2.7.1.39
   ATP + L-Homoserine -> ADP + H+ + O-Phospho-L-homoserine  (cytosol)
   Genes: k141_10_7

10. Threonine synthase, EC 4.2.3.1
   H2O + O-Phospho-L-homoserine -> Phosphate + L-Threonine  (cytosol)
   Genes: k141_16_6

11. Threonine aldolase, EC 4.1.2.48, 4.1.2.5
   L-Threonine -> Acetaldehyde + Glycine  (cytosol)
   Genes: k141_16_5 or k141_18_475

12. Phospho-L-threonine phosphatase (periplasmic), EC 3.1.3
   H2O + L-Threonine O-3-phosphate -> Phosphate + L-Threonine  (periplasm)
   Genes: k141_11_21

13. Succinyl-diaminopimelate desuccinylase, EC 3.5.1.18
   H2O + N-Succinyl-LL-2,6-diaminoheptanedioate -> LL-2,6-Diaminoheptanedioate + Succinate  (cytosol)
   Genes: k141_12_238

14. Diaminopimelate epimerase, EC 5.1.1.7
   LL-2,6-Diaminoheptanedioate <-> Meso-2,6-Diaminoheptanedioate  (cytosol)
   Genes: k141_11_148

15. Diaminopimelate decarboxylase, EC 4.1.1.20
   Meso-2,6-Diaminoheptanedioate + H+ -> CO2 + L-Lysine  (cytosol)
   Genes: k141_10_9

16. L-allo-Threonine Aldolase
   L-Allo-threonine -> Acetaldehyde + Glycine  (cytosol)
   Genes: k141_16_5

Genes: k141_7_149, k141_17_27, k141_7_147, k141_10_9, k141_11_148, k141_17_9, k141_17_6, k141_10_8, k141_10_7, k141_11_21, k141_12_238, k141_11_196, k141_12_232, k141_12_283, k141_16_41, k141_18_505, k141_12_17, k141_16_5, k141_18_475, k141_16_6

Subsystem: Threonine and Lysine Metabolism